One subsystem of filtered-Reactions.tbl (DriesClose/Validation-PaRMMoSaHN), a genome-scale metabolic model of an organism or community that the file does not name: 10 reactions and 4 genes.

reaction | equation | compartment | EC | gene rule | PMID
sucrose:phosphate alpha-D-glucosyltransferase | Phosphate + Sucrose -> Glucose-1-phosphate + D-Fructose | cytosol | 2.4.1.7 | HFBJIN_22460 | -
alpha-D-Glucose 1-phosphate 1,6-phosphomutase | Glucose-1-phosphate <-> D-glucose-6-phosphate | cytosol | 5.4.2.2, 2.7.5.1 | HFBJIN_05355 | -
D-glucose-6-phosphate aldose-ketose-isomerase | D-glucose-6-phosphate <-> D-fructose-6-phosphate | cytosol | 5.3.1.9 | HFBJIN_01820 | -
beta-D-Glucose 6-phosphate ketol-isomerase | beta-D-Glucose 6-phosphate <-> D-fructose-6-phosphate | cytosol | 5.3.1.9 | HFBJIN_01820 | -
alpha-D-Glucose 6-phosphate ketol-isomerase | D-glucose-6-phosphate <-> beta-D-Glucose 6-phosphate | cytosol | 5.3.1.9 | HFBJIN_01820 | -
alpha-D-glucose 1,6-phosphomutase | Glucose-1-phosphate <-> beta-D-Glucose 6-phosphate | cytosol | 5.4.2.2, 2.7.5.1 | HFBJIN_05355 | -
D-Ribose 1,5-phosphomutase | Ribose 1-phosphate <-> ribose-5-phosphate | cytosol | 5.4.2.7, 2.7.5.6 | HFBJIN_05355 or HFBJIN_16230 | -
alpha-D-Hexose 1-phosphate 1,6-phosphomutase | alpha-D-Hexose 1-phosphate <-> alpha-D-Hexose 6-phosphate | cytosol | 5.4.2.2, 2.7.5.1 | HFBJIN_05355 | -
D-Ribose 1,5-phosphomutase | Ribose 1-phosphate <-> alpha-D-Ribose 5-phosphate | cytosol | 5.4.2.7, 2.7.5.6 | HFBJIN_05355 or HFBJIN_16230 | -
alpha-D-Glucose 6-phosphate ketol-isomerase | 6-O-phosphonato-alpha-D-glucopyranose <-> 6-O-phosphonato-beta-D-fructofuranose | cytosol | 5.3.1.9 | HFBJIN_01820 | -

Genes: HFBJIN_01820, HFBJIN_22460, HFBJIN_05355, HFBJIN_16230

Subsystem: sucrose degradation IV (sucrose phosphorylase)